SRR9205940.asm1 (Gibbons-Lab/2021_microbiome_course_data): Threonine and Lysine Metabolism
Organism: an organism or community that the file does not name
16 reactions and 21 genes.
The model file names no subsystems; reactions are grouped by the subsystem or pathway that their identifiers have in BiGG, VMH, KEGG or MetaCyc, so a group may be only a fragment of its pathway.

1. Aspartate kinase (ASPK), EC 2.7.2.4
   L-Aspartate + ATP <=> 4-Phospho-L-aspartate + ADP  (cytosol)
   Genes: k141_30_10 or k141_30_39 or k141_59_89

2. Aspartate-semialdehyde dehydrogenase (ASAD), EC 1.2.1.11
   L-Aspartate 4-semialdehyde + Nicotinamide adenine dinucleotide phosphate + Phosphate <=> 4-Phospho-L-aspartate + H+ + Nicotinamide adenine dinucleotide phosphate - reduced  (cytosol)
   Genes: k141_35_34

3. L-allo-threonine dehydrogenase (ATHRDHr), EC 1.1.1.381
   L-Allo-threonine + Nicotinamide adenine dinucleotide phosphate <=> L-2-Amino-3-oxobutanoate + H+ + Nicotinamide adenine dinucleotide phosphate - reduced  (cytosol)
   Genes: k141_5_10

4. Homoserine dehydrogenase (NADPH) (HSDy), EC 1.1.1.3
   L-Homoserine + Nicotinamide adenine dinucleotide phosphate <=> L-Aspartate 4-semialdehyde + H+ + Nicotinamide adenine dinucleotide phosphate - reduced  (cytosol)
   Genes: k141_30_39

5. Dihydrodipicolinate synthase (DHDPS)
   L-Aspartate 4-semialdehyde + Pyruvate => 2,3-Dihydrodipicolinate + 2 H2O + H+  (cytosol)
   Genes: k141_31_6

6. Dihydrodipicolinate reductase (NADPH) (DHDPRy), EC 1.3.1.26
   2,3-Dihydrodipicolinate + H+ + Nicotinamide adenine dinucleotide phosphate - reduced => Nicotinamide adenine dinucleotide phosphate + 2,3,4,5-Tetrahydrodipicolinate  (cytosol)
   Genes: k141_83_35

7. Tetrahydrodipicolinate succinylase (THDPS), EC 2.3.1.117
   H2O + Succinyl-CoA + 2,3,4,5-Tetrahydrodipicolinate => Coenzyme A + N-Succinyl-2-L-amino-6-oxoheptanedioate  (cytosol)
   Genes: k141_85_29

8. Succinyldiaminopimelate transaminase (SDPTA), EC 2.6.1.17
   2-Oxoglutarate + N-Succinyl-LL-2,6-diaminoheptanedioate <=> L-Glutamate + N-Succinyl-2-L-amino-6-oxoheptanedioate  (cytosol)
   Genes: k141_30_26 or k141_40_187 or k141_41_44 or k141_55_38

9. Phospho-L-threonine phosphatase (periplasmic) (PTHRpp), EC 3.1.3
   H2O + L-Threonine O-3-phosphate => Phosphate + L-Threonine  (periplasm)
   Genes: k141_35_73

10. Succinyl-diaminopimelate desuccinylase (SDPDS), EC 3.5.1.18
   H2O + N-Succinyl-LL-2,6-diaminoheptanedioate => LL-2,6-Diaminoheptanedioate + Succinate  (cytosol)
   Genes: k141_88_47

11. Diaminopimelate epimerase (DAPE), EC 5.1.1.7
   LL-2,6-Diaminoheptanedioate <=> Meso-2,6-Diaminoheptanedioate  (cytosol)
   Genes: k141_85_2

12. Diaminopimelate decarboxylase (DAPDC), EC 4.1.1.20
   Meso-2,6-Diaminoheptanedioate + H+ => CO2 + L-Lysine  (cytosol)
   Genes: k141_59_88

13. Lysine decarboxylase (LYSDC), EC 4.1.1.18
   H+ + L-Lysine => 1,5-Diaminopentane + CO2  (cytosol)
   Genes: k141_19_77

14. L-allo-Threonine Aldolase (THRA2)
   L-Allo-threonine => Acetaldehyde + Glycine  (cytosol)
   Genes: k141_18_1 or k141_40_143

15. Threonine synthase (THRS), EC 4.2.3.1
   H2O + O-Phospho-L-homoserine => Phosphate + L-Threonine  (cytosol)
   Genes: k141_30_41

16. Threonine aldolase (THRA), EC 4.1.2.48, 4.1.2.5
   L-Threonine => Acetaldehyde + Glycine  (cytosol)
   Genes: k141_18_1 or k141_38_19 or k141_40_143

Genes: k141_35_34, k141_30_10, k141_30_39, k141_59_89, k141_5_10, k141_59_88, k141_85_2, k141_83_35, k141_31_6, k141_19_77, k141_35_73, k141_88_47, k141_30_26, k141_40_187, k141_41_44, k141_55_38, k141_85_29, k141_18_1, k141_38_19, k141_40_143, k141_30_41